AGORA2 Escherichia coli 1827 70: Starch and sucrose metabolism
Organism: Escherichia coli 1827 70
22 reactions and 27 genes.

1. 1,4-beta-D-Glucan glucohydrolase, reversible, EC 3.2.1.21
   cellobiose + H2O <=> 2 beta D-glucose  (cytosol)
   Genes: EC182770_RS21465

2. beta-glucoside kinase, cellobiose kinase
   ATP + cellobiose => 6-Phospho-beta-D-glucosyl-(1,4)-D-glucose + ADP + H+  (cytosol)
   Genes: EC182770_RS08880 or WP_001116549.1

3. glycogen synthase (ADPGlc), EC 2.4.1.21
   ADP alpha-D-glucoside(2-) => ADP + Glycogen + H+  (cytosol)
   Genes: EC182770_RS14590

4. glycogen phosphorylase
   Glycogen + phosphate => D-Glucose 1-phosphate  (cytosol)
   Genes: EC182770_RS14660 or (WP_000081903.1 or EC182770_RS14595 or WP_000993449.1)

5. D Glucose 1 phosphate D glucose 1 phosphate 6 phosphotransferase irreversible
   2 D-Glucose 1-phosphate + H+ => Alpha-D-Glucose 1,6-bisphosphate + D-glucose  (cytosol)
   Genes: WP_000037562.1

6. Maltose phosphorylase, EC 2.4.1.8
   Maltose + phosphate <=> beta D-Glucose 1-phosphate + D-glucose  (cytosol)
   Genes: EC182770_RS10390 and EC182770_RS10390

7. alpha,alpha-Trehalose:orthophosphate beta-D-glucosyltransferase, EC 2.4.1.64
   phosphate + Trehalose <=> beta D-Glucose 1-phosphate + D-glucose  (cytosol)
   Genes: EC182770_RS10390 and EC182770_RS10390

8. Sucrose:sucrose 1F-beta-D-fructosyltransferase
   2 Sucrose <=> 1F-beta-D-Fructosylsucrose + D-glucose  (cytosol)
   Genes: EC182770_RS07960 or WP_001297200.1

9. Maltodextrin phosphorylase (maltopentaose), EC 2.4.1.1
   maltopentaose + phosphate <=> D-Glucose 1-phosphate + Maltotetraose  (cytosol)
   Genes: EC182770_RS14660

10. Maltodextrin phosphorylase (maltohexaose), EC 2.4.1.1
   Maltohexaose + phosphate <=> D-Glucose 1-phosphate + maltopentaose  (cytosol)
   Genes: EC182770_RS14660

11. Maltodextrin phosphorylase (maltoheptaose), EC 2.4.1.1
   maltoheptaose + phosphate <=> D-Glucose 1-phosphate + Maltohexaose  (cytosol)
   Genes: EC182770_RS14660

12. Amylomaltase (maltohexaose), EC 2.4.1.25
   Maltose + Maltohexaose => D-glucose + maltoheptaose  (cytosol)
   Genes: EC182770_RS14665

13. Amylomaltase (maltopentaose), EC 2.4.1.25
   Maltose + maltopentaose => D-glucose + Maltohexaose  (cytosol)
   Genes: EC182770_RS14665

14. Amylomaltase (maltotetraose), EC 2.4.1.25
   Maltose + Maltotetraose => D-glucose + maltopentaose  (cytosol)
   Genes: EC182770_RS14665

15. maltose-6-phosphate hydrolase, EC 3.2.1.122
   H2O + Maltose 6-phosphate => D-Glucose 6-phosphate + D-glucose  (cytosol)
   Genes: EC182770_RS13135

16. alpha,alpha-trehalose-phosphate synthase (UDP-forming), EC 2.4.1.15
   D-Glucose 6-phosphate + UDPglucose => H+ + alpha,alpha-Trehalose 6-phosphate + UDP  (cytosol)
   Genes: EC182770_RS02130

17. trehalose-6-phosphate hydrolase, EC 3.2.1.93
   H2O + alpha,alpha-Trehalose 6-phosphate => D-Glucose 6-phosphate + D-glucose  (cytosol)
   Genes: EC182770_RS23175

18. maltose trehalose isomerase, EC 5.4.99.16
   Trehalose <=> Maltose  (cytosol)
   Genes: WP_000073223.1 or EC182770_RS17425

19. Amylomaltase (maltotriose), EC 2.4.1.25
   Maltose + maltotriose => D-glucose + Maltotetraose  (cytosol)
   Genes: EC182770_RS14665

20. Alpha-Glucosidase, EC 3.2.1.20
   H2O + Maltose => 2 D-glucose  (cytosol)
   Genes: WP_000695495.1 or EC182770_RS05010 or EC182770_RS06620

21. maltose O-acetyltransferase, EC 2.3.1.79
   Acetyl-CoA + Maltose <=> Acetyl-maltose + CoA  (cytosol)
   Genes: EC182770_RS05305 or WP_000102564.1

22. Alpha, Alpha-Trehalase, EC 3.2.1.28
   H2O + Trehalose => 2 D-glucose  (cytosol)
   Genes: WP_000934218.1 or EC182770_RS14090 or (WP_000945878.1 or EC182770_RS00600)